# Metabolic pathways - Acinonyx jubatus (cheetah) (part 12 of 14)
KEGG pathway aju01100
Organism: Acinonyx jubatus (cheetah) (Eukaryotes > Animals > Mammals > Carnivora)
Derived from the reference map by orthology, which does not show that the pathway is active here.

Further reactions
- Glutathione disulfide <=> Glutathione. Hydrogen peroxide + 2 Glutathione <=> Glutathione disulfide + 2 H2O (R00274, EC 1.11.1.9). Catalysed by glutathione peroxidase: GPX3 (106967653), GPX2 (106971336), GPX1 (106979275), GPX8 (106987318), GPX7 (106987882), GPX6 (106989577), 106989578.
- Glutathione disulfide <=> Glutathione. Insulin + 2 Glutathione <=> Reduced insulin + Glutathione disulfide (R02824, EC 1.8.4.2). Catalysed by protein-disulfide reductase (glutathione): TXNDC12 (106988188).
- Glutathione disulfide <=> Glutathione. Lipid hydroperoxide + 2 Glutathione <=> Lipid + Glutathione disulfide + 2 H2O (R03167, EC 1.11.1.12). Catalysed by phospholipid-hydroperoxide glutathione peroxidase: GPX4 (106978096).
- Glutathione disulfide <=> Glutathione. Protein dithiol + Glutathione disulfide <=> Protein disulfide + 2 Glutathione (R03915, EC 1.8.4.2). Catalysed by protein-disulfide reductase (glutathione): TXNDC12.
- Glutathione disulfide <=> Glutathione. 2 Glutathione + ROOH <=> Glutathione disulfide + H2O + ROH (R12578, EC 1.11.1.27). Catalysed by peroxiredoxin 6: PRDX6.
- Lc4Cer <=> 3'-isoLM1. CMP-N-acetylneuraminate + Lc4Cer <=> CMP + 3'-isoLM1 (R06153, EC 2.4.3.6). Catalysed by N-acetyllactosaminide alpha-2,3-sialyltransferase (sialyltransferase 6): ST3GAL3 (106970220); beta-galactoside alpha-2,3-sialyltransferase (sialyltransferase 4C): ST3GAL4 (106974925).
- Lc4Cer <=> IV2Fuc-Lc4Cer. GDP-L-fucose + Lc4Cer <=> GDP + IV2Fuc-Lc4Cer (R06156, EC 2.4.1.69). Catalysed by galactoside 2-L-fucosyltransferase 1/2: 106988654, FUT1 (106988710), 113593452.
- IV2Fuc-Lc4Cer <=> Type IB glycolipid. UDP-D-galactose + IV2Fuc-Lc4Cer <=> UDP + Type IB glycolipid (R06168, EC 2.4.1.37). Catalysed by histo-blood group ABO system transferase: 106989205.
- Lc4Cer <=> (Gal)3 (Glc)1 (GlcNAc)1 (Cer)1. UDP-D-galactose + Lc4Cer <=> UDP + G00038 (R06169, EC 2.4.1.87). Catalysed by N-acetyllactosaminide 3-alpha-galactosyltransferase: GGTA1 (106986621).
- (Gal)3 (Glc)1 (GlcNAc)1 (Cer)1 <=> Type IB glycolipid. GDP-L-fucose + G00038 <=> GDP + Type IB glycolipid (R06170, EC 2.4.1.69). Catalysed by galactoside 2-L-fucosyltransferase 1/2: 106988654, FUT1, 113593452.
- Paragloboside <=> nLc5Cer. UDP-N-acetyl-D-glucosamine + Paragloboside <=> UDP + nLc5Cer (R05975, EC 2.4.1.149). Catalysed by N-acetyllactosaminide beta-1,3-N-acetylglucosaminyltransferase: B3GNT2 (106973472); beta-1,3-N-acetylglucosaminyltransferase 3: B3GNT3 (106969093); beta-1,3-N-acetylglucosaminyltransferase 4: B3GNT4 (106967555).
- nLc5Cer <=> nLc6Cer. UDP-D-galactose + nLc5Cer <=> UDP + nLc6Cer (R06033, EC 2.4.1.-). Catalysed by beta-1,4-galactosyltransferase 1: B4GALT1; beta-1,4-galactosyltransferase 3: B4GALT3; beta-1,4-galactosyltransferase 4: B4GALT4.
- nLc6Cer <=> (Gal)3 (Glc)1 (GlcNAc)3 (Cer)1. UDP-N-acetyl-D-glucosamine + nLc6Cer <=> UDP + G00077 (R06189, EC 2.4.1.150). Catalysed by N-acetyllactosaminide beta-1,6-N-acetylglucosaminyltransferase: 106972037, 113592392, 128315787.
- Paragloboside <=> IV3Gala-nLc4-Cer. UDP-D-galactose + Paragloboside <=> UDP + IV3Gala-nLc4-Cer (R05978, EC 2.4.1.87). Catalysed by N-acetyllactosaminide 3-alpha-galactosyltransferase: GGTA1.
- IV3Gala-nLc4-Cer <=> Type II B antigen. GDP-L-fucose + IV3Gala-nLc4-Cer <=> GDP + Type II B antigen (R06027, EC 2.4.1.-). Catalysed by galactoside 2-L-fucosyltransferase 1/2: 106988654, FUT1, 113593452.
- Paragloboside <=> IV2Fuc-nLc4Cer. GDP-L-fucose + Paragloboside <=> GDP + IV2Fuc-nLc4Cer (R06024, EC 2.4.1.69). Catalysed by galactoside 2-L-fucosyltransferase 1/2: 106988654, FUT1, 113593452.
- IV2Fuc-nLc4Cer <=> Type II B antigen. UDP-D-galactose + IV2Fuc-nLc4Cer <=> UDP + Type II B antigen (R06029, EC 2.4.1.37). Catalysed by histo-blood group ABO system transferase: 106989205.
- IV2Fuc-nLc4Cer <=> III3,IV2Fuc-nLc4Cer. GDP-L-fucose + IV2Fuc-nLc4Cer <=> GDP + III3,IV2Fuc-nLc4Cer (R06095, EC 2.4.1.152, 2.4.1.65, 2.4.1.-). Catalysed by 4-galactosyl-N-acetylglucosaminide 3-alpha-L-fucosyltransferase: FUT9 (106980088); galactoside alpha-1,3-fucosyltransferase 4: FUT4 (106987108); galactoside alpha-1,3-fucosyltransferase 5: FUT6 (106975444).
- Paragloboside <=> III3Fuc-nLc4Cer. GDP-L-fucose + Paragloboside <=> GDP + III3Fuc-nLc4Cer (R06025, EC 2.4.1.152, 2.4.1.65, 2.4.1.-). Catalysed by 4-galactosyl-N-acetylglucosaminide 3-alpha-L-fucosyltransferase: FUT9; galactoside alpha-1,3-fucosyltransferase 4: FUT4; galactoside alpha-1,3-fucosyltransferase 5: FUT6.
- Paragloboside <=> IV4Gala-nLc4-Cer. UDP-D-galactose + Paragloboside <=> UDP + IV4Gala-nLc4-Cer (R11375, EC 2.4.1.228). Catalysed by lactosylceramide 4-alpha-galactosyltransferase: A4GALT.
- Paragloboside <=> PX2. UDP-N-acetyl-D-galactosamine + Paragloboside <=> UDP + PX2 (R11378, EC 2.4.1.79). Catalysed by galactosylgalactosylglucosylceramide beta-D-acetylgalactosaminyltransferase: B3GALNT1.
- L-Fucose <=> L-Fucono-1,5-lactone. L-Fucose + NAD+ <=> L-Fucono-1,5-lactone + NADH + H+ (R08926, EC 1.1.1.122). Catalysed by D-threo-aldose 1-dehydrogenase: HSD17B14.
- Dolichyl diphosphate <=> Dolichyl phosphate. Dolichyl diphosphate + H2O <=> Dolichyl phosphate + Orthophosphate (R01004, EC 3.6.1.43). Catalysed by dolichyldiphosphatase: DOLPP1 (106966301).
- Peptide <=> L-Proline. Peptide + H2O <=> L-Proline + Peptide (R00135, EC 3.4.11.5). Catalysed by cytosol aminopeptidase: LAP3.
- Pyridoxal <=> Pyridoxal phosphate. Pyridoxal phosphate + H2O <=> Pyridoxal + Orthophosphate (R00173, EC 3.1.3.74). Catalysed by pyridoxal phosphatase: PDXP; pyridoxal phosphate phosphatase PHOSPHO2: PHOSPHO2.
- P1,P3-Bis(5'-adenosyl) triphosphate <=> ADP. P1,P3-Bis(5'-adenosyl) triphosphate + H2O <=> ADP + AMP (R00187, EC 3.6.1.29). Catalysed by bis(5'-adenosyl)-triphosphatase: FHIT (106968830); ectonucleotide pyrophosphatase/phosphodiesterase family member 4: ENPP4 (106974001).
- 4-Hydroxy-2-oxoglutarate <=> Glyoxylate. 4-Hydroxy-2-oxoglutarate <=> Pyruvate + Glyoxylate (R00470, EC 4.1.3.16). Catalysed by 4-hydroxy-2-oxoglutarate aldolase: HOGA1.
- L-Asparagine <=> L-Aspartate. L-Asparagine + H2O <=> L-Aspartate + Ammonia (R00485, EC 3.5.1.1). Catalysed by L-asparaginase / beta-aspartyl-peptidase: ASRGL1 (106987600).
- L-Asparagine <=> L-Aspartate. ATP + L-Aspartate + L-Glutamine + H2O <=> AMP + Diphosphate + L-Asparagine + L-Glutamate (R00578, EC 6.3.5.4). Catalysed by asparagine synthase (glutamine-hydrolysing): ASNS (106970013).
- ITP <=> IDP. ITP + H2O <=> IDP + Orthophosphate (R00719, EC 3.6.1.5). Catalysed by apyrase: ENTPD3, ENTPD1, ENTPD8.
- IDP <=> IMP. IDP + H2O <=> IMP + Orthophosphate (R00961, EC 3.6.1.5, 3.6.1.6, 3.6.1.64). Catalysed by apyrase: ENTPD3, ENTPD1, ENTPD8; ectonucleoside triphosphate diphosphohydrolase 5/6: ENTPD5, ENTPD6; ectonucleoside triphosphate diphosphohydrolase 4: ENTPD4; U8 snoRNA-decapping enzyme: NUDT16 (106971584).
- ITP <=> IMP. ITP + H2O <=> IMP + Diphosphate (R00720, EC 3.6.1.66). Catalysed by XTP/dITP diphosphohydrolase: ITPA.
- ITP <=> IDP. ATP + IDP <=> ADP + ITP (R00722, EC 2.7.4.6). Catalysed by nucleoside-diphosphate kinase: NME7, NME4, NME6, 106986753, 113592408, NME3; adenylate/nucleoside-diphosphate kinase: AK9.
- Ethanol <=> Acetaldehyde. Ethanol + NADP+ <=> Acetaldehyde + NADPH + H+ (R00746, EC 1.1.1.2). Catalysed by alcohol dehydrogenase (NADP+): AKR1A1.
- Ethanol <=> Acetaldehyde. Ethanol + NAD+ <=> Acetaldehyde + NADH + H+ (R00754, EC 1.1.1.1). Catalysed by S-(hydroxymethyl)glutathione dehydrogenase / alcohol dehydrogenase: ADH5; alcohol dehydrogenase 1/7: 106972168; alcohol dehydrogenase 4: ADH4.
- D-Sorbitol <=> D-Fructose. D-Sorbitol + NAD+ <=> D-Fructose + NADH + H+ (R00875, EC 1.1.1.14). Catalysed by L-iditol 2-dehydrogenase: SORD.
- beta-Alanyl-L-arginine <=> beta-Alanine. ATP + L-Arginine + beta-Alanine <=> ADP + Orthophosphate + beta-Alanyl-L-arginine (R00912, EC 6.3.2.11). Catalysed by carnosine synthase: CARNS1.
- P1,P4-Bis(5'-uridyl) tetraphosphate <=> UTP. P1,P4-Bis(5'-uridyl) tetraphosphate + H2O <=> UTP + UMP (R00969, EC 3.6.1.17). Catalysed by bis(5'-nucleosidyl)-tetraphosphatase: NUDT2.
- Dolichyl phosphate D-mannose <=> GDP-mannose + Dolichyl phosphate. GDP-mannose + Dolichyl phosphate <=> GDP + Dolichyl phosphate D-mannose (R01009, EC 2.4.1.83). Catalysed by dolichol-phosphate mannosyltransferase: DPM1 (106980396); dolichol phosphate-mannose biosynthesis regulatory protein: DPM2; dolichol-phosphate mannosyltransferase subunit 3: DPM3 (113596247).
- D-Ribose <=> D-Ribose 5-phosphate. ATP + D-Ribose <=> ADP + D-Ribose 5-phosphate (R01051, EC 2.7.1.15). Catalysed by ribokinase: RBKS (106967869).
- ADP-ribose <=> D-Ribose 5-phosphate. ADP-ribose + H2O <=> AMP + D-Ribose 5-phosphate (R01054, EC 3.6.1.13, 3.6.1.53). Catalysed by manganese-dependent ADP-ribose/CDP-alcohol diphosphatase: ADPRM (106983330); ADP-ribose diphosphatase / 8-oxo-dGDP phosphatase / ADP-D-ribose pyrophosphorylase: NUDT5 (106971034); ADP-ribose diphosphatase: NUDT9 (106970562).
- Histamine <=> L-Histidine. L-Histidine <=> Histamine + CO2 (R01167, EC 4.1.1.22). Catalysed by histidine decarboxylase: HDC (106967229).
- P1,P4-Bis(5'-guanosyl) tetraphosphate <=> GTP. P1,P4-Bis(5'-guanosyl) tetraphosphate + H2O <=> GTP + GMP (R01232, EC 3.6.1.17). Catalysed by bis(5'-nucleosidyl)-tetraphosphatase: NUDT2.
- 2-Oxosuccinamate <=> Oxaloacetate. 2-Oxosuccinamate + H2O <=> Oxaloacetate + Ammonia (R00348, EC 3.5.1.3). Catalysed by omega-amidase: NIT2.
- Acyl-[acyl-carrier protein] <=> trans-2,3-Dehydroacyl-[acyl-carrier protein]. Acyl-[acyl-carrier protein] + NADP+ <=> trans-2,3-Dehydroacyl-[acyl-carrier protein] + NADPH + H+ (R01404, EC 1.3.1.-). Catalysed by fatty acid synthase, animal type: FASN; mitochondrial enoyl-[acyl-carrier protein] reductase / trans-2-enoyl-CoA reductase: MECR.
- D-Xylose <=> D-Xylonolactone. D-Xylose + NADP+ <=> D-Xylonolactone + NADPH + H+ (R01430, EC 1.1.1.179). Catalysed by dihydrodiol dehydrogenase / D-xylose 1-dehydrogenase (NADP): DHDH (106988698).
- D-Xylose <=> Xylitol. Xylitol + NADP+ <=> D-Xylose + NADPH + H+ (R01431, EC 1.1.1.21). Catalysed by aldehyde reductase: AKR1B1.
- Cob(I)alamin <=> Cobamide coenzyme. ATP + Cob(I)alamin <=> Triphosphate + Cobamide coenzyme (R01492, EC 2.5.1.17). Catalysed by cob(I)alamin adenosyltransferase: MMAB.
- Deoxycytidine <=> dCMP. dCMP + H2O <=> Deoxycytidine + Orthophosphate (R01664, EC 3.1.3.5, 3.1.3.89). Catalysed by 5'-nucleotidase: NT5C2, NT5DC4, NT5C1B, NT5M, NT5C, NT5C1A; 5'-deoxynucleotidase: HDDC2; 5'-nucleotidase: NT5E.
- Deoxycytidine <=> dCMP. ATP + Deoxycytidine <=> ADP + dCMP (R01666, EC 2.7.1.74). Catalysed by deoxycitidine/deoxyadenosine/deoxyguanosine kinase: DCK.
- Butanoic acid <=> Butanoyl-CoA. ATP + Butanoic acid + CoA <=> AMP + Diphosphate + Butanoyl-CoA (R01176, EC 6.2.1.2). Catalysed by medium-chain acyl-CoA synthetase: 106970464, ACSM3 (106970521), ACSM5 (106970531); medium-chain acyl-CoA ligase / lipoate-activating enzyme: 106970530.
- Pyridoxal <=> 4-Pyridoxate. Pyridoxal + Oxygen + H2O <=> 4-Pyridoxate + Hydrogen peroxide (R01709, EC 1.2.3.1). Catalysed by aldehyde oxidase: 106979979.
- Pyridoxal <=> Pyridoxamine. Pyridoxamine + H2O + Oxygen <=> Pyridoxal + Ammonia + Hydrogen peroxide (R01710, EC 1.4.3.5). Catalysed by pyridoxamine 5'-phosphate oxidase: PNPO.
- Pyridoxal <=> Pyridoxine. Pyridoxine + Oxygen <=> Pyridoxal + Hydrogen peroxide (R01711, EC 1.4.3.5). Catalysed by pyridoxamine 5'-phosphate oxidase: PNPO.
- (R)-S-Lactoylglutathione <=> (R)-Lactate. (R)-S-Lactoylglutathione + H2O <=> Glutathione + (R)-Lactate (R01736, EC 3.1.2.6). Catalysed by hydroxyacylglutathione hydrolase: HAGH (106982755).
- D-Sorbitol <=> alpha-D-Glucose. D-Sorbitol + NADP+ <=> alpha-D-Glucose + NADPH + H+ (R01787, EC 1.1.1.21). Catalysed by aldehyde reductase: AKR1B1.
- Sedoheptulose <=> Sedoheptulose 7-phosphate. ATP + Sedoheptulose <=> ADP + Sedoheptulose 7-phosphate (R01844, EC 2.7.1.14). Catalysed by sedoheptulokinase: SHPK (106987369).
- D-Glucosamine <=> D-Glucosamine 6-phosphate. ATP + D-Glucosamine <=> ADP + D-Glucosamine 6-phosphate (R01961, EC 2.7.1.1). Catalysed by hexokinase: HKDC1, HK1, HK2, HK3.
- Histamine <=> Imidazole-4-acetaldehyde. Histamine + Oxygen + H2O <=> Imidazole-4-acetaldehyde + Ammonia + Hydrogen peroxide (R02150, EC 1.4.3.22). Catalysed by diamine oxidase: AOC1.
- Imidazole-4-acetaldehyde <=> Imidazole-4-acetate. Imidazole-4-acetaldehyde + NAD+ + H2O <=> Imidazole-4-acetate + NADH + H+ (R04065, EC 1.2.1.3). Catalysed by aldehyde dehydrogenase (NAD+): ALDH1B1, ALDH3A2, ALDH2, ALDH16A1; aldehyde dehydrogenase family 9 member A1: ALDH9A1; aldehyde dehydrogenase family 7 member A1: ALDH7A1.
- Histamine <=> N-Methylhistamine. S-Adenosyl-L-methionine + Histamine <=> S-Adenosyl-L-homocysteine + N-Methylhistamine (R02155, EC 2.1.1.8). Catalysed by histamine N-methyltransferase: HNMT (106969447).
- N-Methylhistamine <=> Methylimidazole acetaldehyde. N-Methylhistamine + H2O + Oxygen <=> Methylimidazole acetaldehyde + Ammonia + Hydrogen peroxide (R04674, EC 1.4.3.22, 1.4.3.4). Catalysed by monoamine oxidase: 106972520, MAOB; diamine oxidase: AOC1.
- Methylimidazole acetaldehyde <=> Methylimidazoleacetic acid. Methylimidazole acetaldehyde + NAD+ + H2O <=> Methylimidazoleacetic acid + NADH + H+ (R04996, EC 1.2.1.5). Catalysed by aldehyde dehydrogenase (NAD(P)+): ALDH3B1, ALDH3B2, ALDH3A1.
- 5alpha-Pregnane-3,20-dione <=> Progesterone. 5alpha-Pregnane-3,20-dione + NADP+ <=> Progesterone + NADPH + H+ (R02208, EC 1.3.1.22). Catalysed by 3-oxo-5-alpha-steroid 4-dehydrogenase 1: SRD5A1; 3-oxo-5-alpha-steroid 4-dehydrogenase 2: SRD5A2; 3-oxo-5-alpha-steroid 4-dehydrogenase 3 / polyprenol reductase: SRD5A3.
- Prostaglandin H2 <=> Prostaglandin G2. Prostaglandin H2 + Acceptor + H2O <=> Prostaglandin G2 + Reduced acceptor (R00073, EC 1.14.99.1). Catalysed by prostaglandin-endoperoxide synthase 1: PTGS1 (106986637); prostaglandin-endoperoxide synthase 2: PTGS2 (106967086).
- Prostaglandin G2 <=> Arachidonate. Arachidonate + 2 Oxygen <=> Prostaglandin G2 (R01590, EC 1.14.99.1). Catalysed by prostaglandin-endoperoxide synthase 1: PTGS1; prostaglandin-endoperoxide synthase 2: PTGS2.
- Arachidonate <=> Phosphatidylcholine. Phosphatidylcholine + H2O <=> 1-Acyl-sn-glycero-3-phosphocholine + Arachidonate (R01317, EC 3.1.1.4). Catalysed by secretory phospholipase A2: 106970474, PLA2G12B, PLA2G1B, PLA2G3, PLA2G2F, PLA2G5, 106983397, PLA2G2C, PLA2G2D; phospholipase B1, membrane-associated: PLB1; cytosolic phospholipase A2: PLA2G4E, 106968514, PLA2G4F, PLA2G4D, PLA2G4A; calcium-independent phospholipase A2: PLA2G6; HRAS-like suppressor 3: 106981690, 106981727.
- Arachidonate <=> 12(S)-HPETE. Arachidonate + Oxygen <=> 12(S)-HPETE (R01596, EC 1.13.11.31). Catalysed by arachidonate 12-lipoxygenase: 106972408.
- 12(S)-HPETE <=> Hepoxilin A3 (R07039, EC 5.4.4.7). Catalysed by hydroperoxy icosatetraenoate dehydratase/isomerase: ALOXE3 (106972447).
- 12(S)-HPETE <=> Hepoxilin B3 (R07040, EC 5.4.4.7). Catalysed by hydroperoxy icosatetraenoate dehydratase/isomerase: ALOXE3.
- Arachidonate <=> 12(R)-HPETE. Arachidonate + Oxygen <=> 12(R)-HPETE (R07038, EC 1.13.11.-). Catalysed by arachidonate 12-lipoxygenase (R-type): ALOX12B (106972446).
- Arachidonate <=> 14,15-EET. Arachidonate + Oxygen + NADPH + H+ <=> 14,15-EET + NADP+ + H2O (R07048, EC 1.14.14.1). Catalysed by cytochrome P450 family 2 subfamily B: 128313207, 128313238; cytochrome P450 family 2 subfamily C: 106965832, 106965834; cytochrome P450 family 2 subfamily J: 106974984.
- 14,15-EET <=> 14,15-DHET. 14,15-EET + H2O <=> 14,15-DHET (R07108, EC 3.3.2.10). Catalysed by soluble epoxide hydrolase / lipid-phosphate phosphatase: EPHX2.
- Arachidonate <=> 11,12-EET. Arachidonate + Oxygen + NADPH + H+ <=> 11,12-EET + NADP+ + H2O (R07050, EC 1.14.14.1). Catalysed by cytochrome P450 family 2 subfamily B: 128313207, 128313238; cytochrome P450 family 2 subfamily C: 106965832, 106965834; cytochrome P450 family 2 subfamily J: 106974984; long-chain fatty acid omega-monooxygenase: 106973482, 113597990.
- 11,12-EET <=> 11,12-DHET. 11,12-EET + H2O <=> 11,12-DHET (R07109, EC 3.3.2.10). Catalysed by soluble epoxide hydrolase / lipid-phosphate phosphatase: EPHX2.
- Arachidonate <=> 8,9-EET. Arachidonate + Oxygen + NADPH + H+ <=> 8,9-EET + NADP+ + H2O (R07051, EC 1.14.14.1). Catalysed by cytochrome P450 family 2 subfamily B: 128313207, 128313238; cytochrome P450 family 2 subfamily C: 106965832, 106965834; cytochrome P450 family 2 subfamily J: 106974984.
- 8,9-EET <=> 8,9-DHET. 8,9-EET + H2O <=> 8,9-DHET (R07110, EC 3.3.2.10). Catalysed by soluble epoxide hydrolase / lipid-phosphate phosphatase: EPHX2.
- Arachidonate <=> 5,6-EET. Arachidonate + Oxygen + NADPH + H+ <=> 5,6-EET + NADP+ + H2O (R07052, EC 1.14.14.1). Catalysed by cytochrome P450 family 2 subfamily B: 128313207, 128313238; cytochrome P450 family 2 subfamily C: 106965832, 106965834; cytochrome P450 family 2 subfamily J: 106974984.
- 5,6-EET <=> 5,6-DHET. 5,6-EET + H2O <=> 5,6-DHET (R07111, EC 3.3.2.10). Catalysed by soluble epoxide hydrolase / lipid-phosphate phosphatase: EPHX2.
- Arachidonate <=> 8(S)-HPETE. Arachidonate + Oxygen <=> 8(S)-HPETE (R07053, EC 1.13.11.-). Catalysed by arachidonate 15-lipoxygenase (second type) / 8-lipoxygenase (S-type): ALOX15B (106972510).
- Prostaglandin H2 <=> Prostaglandin I2 (R02267, EC 5.3.99.4). Catalysed by prostacyclin synthase: PTGIS (106986024).
- Prostaglandin D2 <=> Prostaglandin H2. Prostaglandin H2 <=> Prostaglandin D2 (R02266, EC 5.3.99.2). Catalysed by prostaglandin-H2 D-isomerase: PTGDS (106989498); prostaglandin-H2 D-isomerase / glutathione transferase: HPGDS.
- Thromboxane A2 <=> Prostaglandin H2. Prostaglandin H2 <=> Thromboxane A2 (R02268, EC 5.3.99.5). Catalysed by thromboxane-A synthase: TBXAS1 (106970434).
- Nicotinamide-beta-riboside <=> Nicotinamide. Nicotinamide-beta-riboside + Orthophosphate <=> Nicotinamide + alpha-D-Ribose 1-phosphate (R02294, EC 2.4.2.1). Catalysed by purine-nucleoside phosphorylase: PNP.
- Nicotinamide-beta-riboside <=> Nicotinamide D-ribonucleotide. Nicotinamide D-ribonucleotide + H2O <=> Nicotinamide-beta-riboside + Orthophosphate (R02323, EC 3.1.3.5). Catalysed by 5'-nucleotidase: NT5C2, NT5DC4, NT5C1B, NT5M, NT5C, NT5C1A; 5'-nucleotidase: NT5E.
- Nicotinamide D-ribonucleotide <=> NAD+. NAD+ + H2O <=> AMP + Nicotinamide D-ribonucleotide (R00103, EC 3.6.1.22, 3.6.1.9). Catalysed by ectonucleotide pyrophosphatase/phosphodiesterase family member 1/3: ENPP1, ENPP3; NAD+ diphosphatase: NUDT13, NUDT12.
- Nicotinamide D-ribonucleotide <=> NAD+. ATP + Nicotinamide D-ribonucleotide <=> Diphosphate + NAD+ (R00137, EC 2.7.7.1, 2.7.7.18). Catalysed by nicotinamide mononucleotide adenylyltransferase: NMNAT2, NMNAT1, NMNAT3.
- Nicotinamide D-ribonucleotide <=> Nicotinamide. Nicotinamide D-ribonucleotide + Diphosphate <=> Nicotinamide + 5-Phospho-alpha-D-ribose 1-diphosphate (R01271, EC 2.4.2.12). Catalysed by nicotinamide phosphoribosyltransferase: NAMPT (106987831).
- Nicotinamide-beta-riboside <=> Nicotinamide D-ribonucleotide. ATP + Nicotinamide-beta-riboside <=> ADP + Nicotinamide D-ribonucleotide (R02324, EC 2.7.1.22). Catalysed by nicotinamide/nicotinate riboside kinase: NMRK1.
- Bilirubin <=> Bilirubin beta-diglucuronide. 2 UDP-glucuronate + Bilirubin <=> 2 UDP + Bilirubin beta-diglucuronide (R02389, EC 2.4.1.17). Catalysed by glucuronosyltransferase: 106968403, 106976993, 106977026, 106977028.
- Bilirubin <=> Biliverdin. Bilirubin + NAD+ <=> Biliverdin + NADH + H+ (R02391, EC 1.3.1.24). Catalysed by biliverdin reductase: BLVRA (106977737); biliverdin reductase / flavin reductase: BLVRB (106979604).
- Bilirubin <=> Biliverdin. Bilirubin + NADP+ <=> Biliverdin + NADPH + H+ (R02393, EC 1.3.1.24). Catalysed by biliverdin reductase: BLVRA; biliverdin reductase / flavin reductase: BLVRB.
- Cysteamine <=> Hypotaurine. Cysteamine + Oxygen <=> Hypotaurine (R02467, EC 1.13.11.19). Catalysed by cysteamine dioxygenase: ADO (113600159).
- Deoxycytidine <=> Deoxyuridine. Deoxycytidine + H2O <=> Deoxyuridine + Ammonia (R02485, EC 3.5.4.5). Catalysed by cytidine deaminase: CDA.
- Deoxyuridine <=> dUMP. ATP + Deoxyuridine <=> ADP + dUMP (R02099, EC 2.7.1.21). Catalysed by thymidine kinase: TK2, TK1.
- Deoxyuridine <=> dUMP. dUMP + H2O <=> Deoxyuridine + Orthophosphate (R02102, EC 3.1.3.5, 3.1.3.89). Catalysed by 5'-nucleotidase: NT5C2, NT5DC4, NT5C1B, NT5M, NT5C, NT5C1A; 5'-deoxynucleotidase: HDDC2; 5'-nucleotidase: NT5E.
- Deoxyuridine <=> Uracil. Deoxyuridine + Orthophosphate <=> Uracil + 2-Deoxy-D-ribose 1-phosphate (R02484, EC 2.4.2.3, 2.4.2.1). Catalysed by uridine phosphorylase: UPP1, UPP2; purine-nucleoside phosphorylase: PNP.
- (R)-Lactaldehyde <=> Methylglyoxal. (R)-Lactaldehyde + NAD+ <=> Methylglyoxal + NADH + H+ (R02527, EC 1.1.1.79). Catalysed by glyoxylate/hydroxypyruvate reductase: GRHPR.
- (R)-S-Lactoylglutathione <=> Methylglyoxal. (R)-S-Lactoylglutathione <=> Glutathione + Methylglyoxal (R02530, EC 4.4.1.5). Catalysed by lactoylglutathione lyase: GLO1 (106972783).
- Prostaglandin F2alpha <=> Prostaglandin E2. Prostaglandin F2alpha + NADP+ <=> Prostaglandin E2 + NADPH + H+ (R02581, EC 1.1.1.184, 1.1.1.189). Catalysed by carbonyl reductase 1: 106966975, 106966977, 106966978, 106966979, 106967000, 106967001; carbonyl reductase 2: 113597014; carbonyl reductase 3: CBR3 (106966981).
- Prostaglandin E2 <=> Prostaglandin H2. Prostaglandin H2 <=> Prostaglandin E2 (R02265, EC 5.3.99.3). Catalysed by microsomal prostaglandin-E synthase 2: PTGES2 (106966288); microsomal prostaglandin-E synthase 1: PTGES (106989376); cytosolic prostaglandin-E synthase: PTGES3 (106986854).
- N-Trimethyl-2-aminoethylphosphonate <=> CMP-N-trimethyl-2-aminoethylphosphonate. CTP + N-Trimethyl-2-aminoethylphosphonate <=> Diphosphate + CMP-N-trimethyl-2-aminoethylphosphonate (R02590, EC 2.7.7.15). Catalysed by choline-phosphate cytidylyltransferase: PCYT1B, PCYT1A.
- CMP-N-trimethyl-2-aminoethylphosphonate <=> Diacylglyceryl-N-trimethyl-2-aminoethylphosphonate. CMP-N-trimethyl-2-aminoethylphosphonate + 1,2-Diacyl-sn-glycerol <=> CMP + Diacylglyceryl-N-trimethyl-2-aminoethylphosphonate (R04922, EC 2.7.8.2). Catalysed by diacylglycerol cholinephosphotransferase: CHPT1; choline/ethanolamine phosphotransferase: CEPT1.
- beta-D-Fructose 2,6-bisphosphate <=> beta-D-Fructose 6-phosphate. beta-D-Fructose 2,6-bisphosphate + H2O <=> beta-D-Fructose 6-phosphate + Orthophosphate (R02731, EC 3.1.3.46). Catalysed by 6-phosphofructo-2-kinase / fructose-2,6-biphosphatase 3: PFKFB3 (106982334); fructose-2,6-bisphosphatase: TIGAR (106965382).
- beta-D-Fructose 6-phosphate <=> alpha-D-Glucose 6-phosphate. alpha-D-Glucose 6-phosphate <=> beta-D-Fructose 6-phosphate (R02740, EC 5.3.1.9). Catalysed by glucose-6-phosphate isomerase: GPI.
- 2-Deoxy-D-ribose 1-phosphate <=> 2-Deoxy-D-ribose 5-phosphate (R02749, EC 5.4.2.7). Catalysed by phosphoglucomutase / phosphopentomutase: PGM2.
- 2-Deoxy-D-ribose 5-phosphate <=> D-Glyceraldehyde 3-phosphate. 2-Deoxy-D-ribose 5-phosphate <=> D-Glyceraldehyde 3-phosphate + Acetaldehyde (R01066, EC 4.1.2.4). Catalysed by deoxyribose-phosphate aldolase: DERA (106965678).
- 2-Deoxy-D-ribose 5-phosphate <=> Deoxyribose. 2-Deoxy-D-ribose 5-phosphate + ADP <=> Deoxyribose + ATP (R02750, EC 2.7.1.15). Catalysed by ribokinase: RBKS.
- 3-Oxoacyl-[acyl-carrier protein] <=> (3R)-3-Hydroxyacyl-[acyl-carrier protein]. (3R)-3-Hydroxyacyl-[acyl-carrier protein] + NADP+ <=> 3-Oxoacyl-[acyl-carrier protein] + NADPH + H+ (R02767, EC 1.1.1.-). Catalysed by carbonyl reductase 4 / 3-oxoacyl-[acyl-carrier protein] reductase beta subunit: CBR4.
- (3R)-3-Hydroxyacyl-[acyl-carrier protein] <=> trans-2,3-Dehydroacyl-[acyl-carrier protein]. (3R)-3-Hydroxyacyl-[acyl-carrier protein] <=> trans-2,3-Dehydroacyl-[acyl-carrier protein] + H2O (R10208, EC 4.2.1.-). Catalysed by 3-hydroxyacyl-thioester dehydratase, animal type: HTD2.
- P1,P4-Bis(5'-xanthosyl) tetraphosphate <=> XTP. P1,P4-Bis(5'-xanthosyl) tetraphosphate + H2O <=> XTP + Xanthosine 5'-phosphate (R02805, EC 3.6.1.17). Catalysed by bis(5'-nucleosidyl)-tetraphosphatase: NUDT2.
- XTP <=> Xanthosine 5'-phosphate. XTP + H2O <=> Xanthosine 5'-phosphate + Diphosphate (R02720, EC 3.6.1.66). Catalysed by XTP/dITP diphosphohydrolase: ITPA.
- 21-Deoxycortisol <=> Cortisol. 21-Deoxycortisol + [Reduced NADPH---hemoprotein reductase] + Oxygen <=> Cortisol + [Oxidized NADPH---hemoprotein reductase] + H2O (R02838, EC 1.14.14.16). Catalysed by steroid 21-monooxygenase: 106983476.
- 5-Hydroxyindoleacetaldehyde <=> Serotonin. Serotonin + H2O + Oxygen <=> 5-Hydroxyindoleacetaldehyde + Ammonia + Hydrogen peroxide (R02908, EC 1.4.3.4). Catalysed by monoamine oxidase: 106972520, MAOB.
- Pantetheine <=> Pantetheine 4'-phosphate. ATP + Pantetheine <=> ADP + Pantetheine 4'-phosphate (R02971, EC 2.7.1.33). Catalysed by type II pantothenate kinase: PANK3, PANK1, PANK2.
- Pantetheine <=> Pantothenate. Pantetheine + H2O <=> Pantothenate + Cysteamine (R02973, EC 3.5.1.92). Catalysed by pantetheine hydrolase: 106976871, 106976873.
- Leukotriene B4 <=> Leukotriene A4. Leukotriene A4 + H2O <=> Leukotriene B4 (R03057, EC 3.3.2.6). Catalysed by leukotriene-A4 hydrolase: LTA4H (106973430).
- Leukotriene A4 <=> 5(S)-HPETE. 5(S)-HPETE <=> Leukotriene A4 + H2O (R03058, EC 1.13.11.34). Catalysed by arachidonate 5-lipoxygenase: ALOX5 (106989649).
- 5(S)-HPETE <=> Arachidonate. Arachidonate + Oxygen <=> 5(S)-HPETE (R01595, EC 1.13.11.34). Catalysed by arachidonate 5-lipoxygenase: ALOX5.
- 5(S)-HPETE <=> 5(S)-HETE. 2 Glutathione + 5(S)-HPETE <=> Glutathione disulfide + 5(S)-HETE + H2O (R07034, EC 1.11.1.12). Catalysed by phospholipid-hydroperoxide glutathione peroxidase: GPX4.
- Leukotriene C4 <=> Leukotriene A4. Leukotriene A4 + Glutathione <=> Leukotriene C4 (R03059, EC 4.4.1.20). Catalysed by leukotriene-C4 synthase: LTC4S (106970167).
- 3-Mercaptolactate <=> Mercaptopyruvate. 3-Mercaptolactate + NAD+ <=> Mercaptopyruvate + NADH + H+ (R03104, EC 1.1.1.27). Catalysed by L-lactate dehydrogenase: LDHB, LDHAL6B, 106977238, 106987487, 106987491.
- N-Formyl-L-aspartate <=> L-Aspartate. N-Formyl-L-aspartate + H2O <=> Formate + L-Aspartate (R00526, EC 3.5.1.15). Catalysed by aspartoacylase: ASPA.
- 4-Trimethylammoniobutanal <=> 4-Trimethylammoniobutanoate. 4-Trimethylammoniobutanal + NAD+ + H2O <=> 4-Trimethylammoniobutanoate + NADH + H+ (R03283, EC 1.2.1.3, 1.2.1.47). Catalysed by aldehyde dehydrogenase (NAD+): ALDH1B1, ALDH3A2, ALDH2, ALDH16A1; aldehyde dehydrogenase family 9 member A1: ALDH9A1; aldehyde dehydrogenase family 7 member A1: ALDH7A1.
- 4-Trimethylammoniobutanoate <=> Carnitine. 4-Trimethylammoniobutanoate + 2-Oxoglutarate + Oxygen <=> Carnitine + Succinate + CO2 (R02397, EC 1.14.11.1). Catalysed by gamma-butyrobetaine dioxygenase: BBOX1 (106970275).
- D-myo-Inositol 1,3-bisphosphate <=> Inositol 1-phosphate. D-myo-Inositol 1,3-bisphosphate + H2O <=> Inositol 1-phosphate + Orthophosphate (R03330, EC 3.1.3.64). Catalysed by myotubularin: MTM1.
- Protein lysine <=> Procollagen 5-hydroxy-L-lysine. Protein lysine + 2-Oxoglutarate + Oxygen <=> Procollagen 5-hydroxy-L-lysine + Succinate + CO2 (R03376, EC 1.14.11.4). Catalysed by procollagen-lysine,2-oxoglutarate 5-dioxygenase 1: PLOD1 (106971863); procollagen-lysine,2-oxoglutarate 5-dioxygenase 2: PLOD2 (106975178); lysyl hydroxylase/galactosyltransferase/glucosyltransferase: PLOD3 (106988106).
- Procollagen 5-hydroxy-L-lysine <=> 5-(D-Galactosyloxy)-L-lysine-procollagen. UDP-alpha-D-galactose + Procollagen 5-hydroxy-L-lysine <=> UDP + 5-(D-Galactosyloxy)-L-lysine-procollagen (R03380, EC 2.4.1.50). Catalysed by collagen beta-1,O-galactosyltransferase: COLGALT1 (106969160), COLGALT2 (106975927); lysyl hydroxylase/galactosyltransferase/glucosyltransferase: PLOD3.
- L-Hydroxylysine <=> 5-Phosphooxy-L-lysine. GTP + L-Hydroxylysine <=> GDP + 5-Phosphooxy-L-lysine (R03378, EC 2.7.1.81). Catalysed by hydroxylysine kinase: HYKK (106988498).
- 5-Phosphooxy-L-lysine <=> L-2-Aminoadipate 6-semialdehyde. 5-Phosphooxy-L-lysine + H2O <=> L-2-Aminoadipate 6-semialdehyde + Ammonia + Orthophosphate (R10270, EC 4.2.3.134). Catalysed by 5-phosphonooxy-L-lysine phospho-lyase: PHYKPL (106969712).
- 1-(1-Alkenyl)-sn-glycero-3-phosphoethanolamine <=> sn-Glycero-3-phosphoethanolamine. 1-(1-Alkenyl)-sn-glycero-3-phosphoethanolamine + H2O <=> Aldehyde + sn-Glycero-3-phosphoethanolamine (R03415, EC 3.3.2.2). Catalysed by alkenylglycerophosphocholine hydrolase: TMEM86B (106980918), TMEM86A (106987477).
- N6,N6,N6-Trimethyl-L-lysine <=> (3S)-3-Hydroxy-N6,N6,N6-trimethyl-L-lysine. N6,N6,N6-Trimethyl-L-lysine + 2-Oxoglutarate + Oxygen <=> (3S)-3-Hydroxy-N6,N6,N6-trimethyl-L-lysine + Succinate + CO2 (R03451, EC 1.14.11.8). Catalysed by trimethyllysine dioxygenase: TMLHE (106987211).
